One subsystem of KBase model GCF_000317835.1, a genome-scale metabolic model of Deinococcus peraridilitoris DSM 19664: 10 reactions and 11 genes.
The model file names no subsystems; reactions are grouped by the subsystem or pathway that their identifiers have in BiGG, VMH, KEGG or MetaCyc, so a group may be only a fragment of its pathway.

- ATP + D-Tagatose 6-phosphate <=> ADP + H+ + D-Tagatose 1,6-biphosphate in the cytosol. ATP:D-tagatose-6-phosphate 1-phosphotransferase (EC 2.7.1.11, 2.7.1.144, 2.7.1.56), encoded by DEIPE_RS03425 or DEIPE_RS09175.
- UDP-glucose <=> UDP-galactose in the cytosol. UDPglucose 4-epimerase (EC 5.1.3.2), encoded by DEIPE_RS11570 and DEIPE_RS04515 and DEIPE_RS20990.
- UDP-galactose <=> UDP-D-galacto-1,4-furanose in the cytosol. UDP-D-galactopyranose furanomutase (EC 5.4.99.9), encoded by DEIPE_RS04405.
- UTP + D-Galactose 1-phosphate <=> PPi + UDP-galactose in the cytosol. UTP:alpha-D-galactose-1-phosphate uridylyltransferase (EC 2.7.7.10), encoded by DEIPE_RS01735.
- H2O + Stachyose => Galactose + Melitose in the cytosol. a-galactosidase (stachyose) (EC 3.2.1.22), encoded by DEIPE_RS00210 and DEIPE_RS06570.
- H2O + Melibiose <=> D-Glucose + Galactose in the cytosol. melibiose galactohydrolase (EC 3.2.1.22), encoded by DEIPE_RS00210 and DEIPE_RS06570.
- ATP + Galactose <=> ADP + H+ + D-Galactose 1-phosphate in the cytosol. ATP:D-galactose 1-phosphotransferase (EC 2.7.1.6), encoded by DEIPE_RS01725.
- H2O + Melitose => Sucrose + Galactose in the cytosol. Raffinose galactohydrolase (EC 3.2.1.22), encoded by DEIPE_RS00210 and DEIPE_RS06570.
- H2O + Sucrose => D-Glucose + D-Fructose in the cytosol. sucrose glucohydrolase (EC 3.2.1.10, 3.2.1.20, 3.2.1.48), encoded by DEIPE_RS13430.
- H2O + Manninotriose => Galactose + Melibiose in the cytosol. rxn03838 (EC 3.2.1.22), encoded by DEIPE_RS00210 and DEIPE_RS06570.

Genes: DEIPE_RS03425, DEIPE_RS09175, DEIPE_RS11570, DEIPE_RS04515, DEIPE_RS20990, DEIPE_RS13430, DEIPE_RS04405, DEIPE_RS00210, DEIPE_RS06570, DEIPE_RS01735, DEIPE_RS01725

Subsystem: Galactose metabolism